Cardiolipin Biosynthesis CL(i-14:0/a-15:0/i-15:0/i-22:0)[rac] (SMP0418216)

Organism: Mus musculus
Category: Metabolite Pathway / Metabolic

Description:
Cardiolipin (CL) is an important component of the inner mitochondrial membrane where it constitutes about 20% of the total lipid composition. It is essential for the optimal function of numerous enzymes that are involved in mitochondrial energy metabolism (Wikipedia). Cardiolipin biosynthesis occurs mainly in the mitochondria, but there also exists an alternative synthesis route for CDP-diacylglycerol that takes place in the endoplasmic reticulum. This second route may supplement this pathway. All membrane-localized enzymes are coloured dark green in the image. First, dihydroxyacetone phosphate (or glycerone phosphate) from glycolysis is used by the cytosolic enzyme glycerol-3-phosphate dehydrogenase [NAD(+)] to synthesize sn-glycerol 3-phosphate. Second, the mitochondrial outer membrane enzyme glycerol-3-phosphate acyltransferase esterifies an acyl-group to the sn-1 position of sn-glycerol 3-phosphate to form 1-acyl-sn-glycerol 3-phosphate (lysophosphatidic acid or LPA). Third, the enzyme 1-acyl-sn-glycerol-3-phosphate acyltransferase converts LPA into phosphatidic acid (PA or 1,2-diacyl-sn-glycerol 3-phosphate) by esterifying an acyl-group to the sn-2 position of the glycerol backbone. PA is then transferred to the inner mitochondrial membrane to continue cardiolipin synthesis. Fourth, magnesium-dependent phosphatidate cytidylyltransferase catalyzes the conversion of PA into CDP-diacylglycerol. Fifth, CDP-diacylglycerol--glycerol-3-phosphate 3-phosphatidyltransferase synthesizes phosphatidylglycerophosphate (PGP). Sixth, phosphatidylglycerophosphatase and protein-tyrosine phosphatase dephosphorylates PGP to form phosphatidylglycerol (PG). Last, cardiolipin synthase catalyzes the synthesis of cardiolipin by transferring a phosphatidyl group from a second CDP-diacylglycerol to PG. It requires a divalent metal cation cofactor.

References:
PMID 3027100, PMID 3755721, PMID 3015943, PMID 1721057, PMID 16682971, PMID 16141072